AGORA2 Streptococcus pneumoniae GA04175: Folate metabolism
Organism: Streptococcus pneumoniae GA04175
23 reactions and 17 genes.

- chorismate + L-glutamine -> 4-amino-4-deoxychorismate + L-glutamate in the cytosol. 4-amino-4-deoxychorismate synthase (EC 2.6.1.85), encoded by 760745.3.1812_21.peg or 760745.3.652_22.peg. MetaNetX MNXR30623.
- 4-amino-4-deoxychorismate -> 4-Aminobenzoate + proton + Pyruvate in the cytosol. 4-aminobenzoate synthase (EC 4.1.3.38), encoded by 760745.3.652_22.peg. MetaNetX MNXR467.
- 2-Amino-4-hydroxy-6-hydroxymethyl-7,8-dihydropteridine + 4-Aminobenzoate -> Dihydropteroate + Water in the cytosol. dihydropteroate synthase (EC 2.5.1.15), encoded by CN65_RS04750. MetaNetX MNXR1587.
- ATP + Dihydropteroate + L-glutamate -> ADP + 7,8-Dihydrofolate + proton + hydrogenphosphate in the cytosol. dihydrofolate synthase (EC 6.3.2.12), encoded by 760745.3.197_11_19.peg or 760745.3.291_11_19.peg. MetaNetX MNXR32670.
- 7,8-Dihydrofolate + Nicotinamide adenine dinucleotide phosphate <-> Folate + Nicotinamide adenine dinucleotide phosphate - reduced in the cytosol. dihydrofolate reductase (EC 1.5.1.3), encoded by CN65_RS10750. MetaNetX MNXR2269.
- 7,8-Dihydrofolate + proton + Nicotinamide adenine dinucleotide phosphate - reduced <-> Nicotinamide adenine dinucleotide phosphate + 5,6,7,8-Tetrahydrofolate in the cytosol. Dihydrofolate Reductase (EC 1.5.1.3), encoded by 760745.3.1566_12.peg. Rhea 15012; KEGG R00939; MetaNetX MNXR97401.
- ATP + L-glutamate + 5,6,7,8-Tetrahydrofolate -> ADP + proton + hydrogenphosphate + Tetrahydrofolyl-[Glu](2) in the cytosol. TetrahydrofolateL-glutamate gamma-ligase (ADP-forming) (EC 6.3.2.17), encoded by 760745.3.197_11_19.peg or 760745.3.291_11_19.peg. MetaNetX MNXR82872.
- ATP + Formate + 5,6,7,8-Tetrahydrofolate -> 10-Formyltetrahydrofolate + ADP + hydrogenphosphate in the cytosol. Formate-Tetrahydrofolate Ligase (EC 6.3.2.17), encoded by CN65_RS08995. MetaNetX MNXR2319.
- 10-Formyltetrahydrofolate + ATP + 4 L-glutamate -> 10-formyltetrahydrofolate-[Glu](5) + ADP + 3 Water + proton + hydrogenphosphate in the cytosol. Folylpolyglutamate Synthetase (10Fthf) (EC 6.3.2.17), encoded by (CN65_RS04755 or CN65_RS04295) and (CN65_RS04295 or CN65_RS04755). MetaNetX MNXR81305.
- Water + 5,10-Methenyltetrahydrofolate <-> 10-Formyltetrahydrofolate + proton in the cytosol. Methenyltetrahydrofolate Cyclohydrolase (EC 3.5.4.9), encoded by CN65_RS08995 or (CN65_RS07185 and CN65_RS07185). Rhea 23703; KEGG R01655; MetaNetX MNXR101748.
- 2-Amino-4-hydroxy-6-hydroxymethyl-7,8-dihydropteridine diphosphate + 4-Aminobenzoate -> Dihydropteroate + Diphosphate in the cytosol. dihydropteroate synthase (EC 2.5.1.15), encoded by 760745.3.290.peg. MetaNetX MNXR69004.
- meso-2,6-Diaminoheptanedioate + Water + Nicotinamide adenine dinucleotide phosphate <-> proton + L-2-Amino-6-oxopimelate + Nicotinamide adenine dinucleotide phosphate - reduced + Ammonium in the cytosol. Meso-diaminopimelate D-dehydrogenase (EC 1.4.1.16), encoded by 760745.3.1963.peg. MetaNetX MNXR93769.
- 7,8-dihydroneopterin 3-triphosphate(4-) + Water -> Dihydroneopterin monophosphate + proton + Diphosphate in the cytosol. Dihydroneopterin triphosphate pyrophosphatase (EC 3.6.1.-), no gene assigned. MetaNetX MNXR1717.
- Dihydroneopterin monophosphate + Water -> Dihydroneopterin + hydrogenphosphate in the cytosol. Dihydroneopterin monophosphate dephosphorylase (EC 3.6.1.-), no gene assigned. MetaNetX MNXR1716.
- Dihydroneopterin -> 2-Amino-4-hydroxy-6-hydroxymethyl-7,8-dihydropteridine + glycolaldehyde in the cytosol. dihydroneopterin aldolase (EC 4.1.2.25), encoded by 760745.3.293_7.peg. MetaNetX MNXR1567.
- 2-Amino-4-hydroxy-6-hydroxymethyl-7,8-dihydropteridine + ATP -> 2-Amino-4-hydroxy-6-hydroxymethyl-7,8-dihydropteridine diphosphate + AMP + proton in the cytosol. 2-amino-4-hydroxy-6-hydroxymethyldihydropteridine diphosphokinase (EC 2.7.6.3), encoded by 760745.3.293_7.peg. MetaNetX MNXR55638.
- 5-formyltetrahydrofolate(2-) + ATP -> ADP + 5,10-Methenyltetrahydrofolate + hydrogenphosphate in the cytosol. 5-Formethyltetrahydrofolate Cyclo-Ligase (EC 6.3.3.2), encoded by CN65_RS13525. Rhea 10491; KEGG R02301; MetaNetX MNXR99668.
- 5,10-Methylenetetrahydrofolate + Nicotinamide adenine dinucleotide phosphate <-> 5,10-Methenyltetrahydrofolate + Nicotinamide adenine dinucleotide phosphate - reduced in the cytosol. Methylenetetrahydrofolate Dehydrogenase (NADP) (EC 1.5.1.5), encoded by CN65_RS07185 and CN65_RS07185. Rhea 22815; KEGG R01220; MetaNetX MNXR101749.
- 5-Methyltetrahydrofolate + Nicotinamide adenine dinucleotide phosphate <-> 2 proton + 5,10-Methylenetetrahydrofolate + Nicotinamide adenine dinucleotide phosphate - reduced in the cytosol. methylenetetrahydrofolate reductase NADPH2 (EC 1.5.1.20), encoded by CN65_RS06100. MetaNetX MNXR3645.
- GTP + Water -> Formamidopyrimidine nucleoside triphosphate in the cytosol. GTP 7, 8-8, 9-Dihydrolase (EC 3.5.4.16), encoded by CN65_RS04760. MetaNetX MNXR2834.
- Formamidopyrimidine nucleoside triphosphate + Water -> 2,5-Diaminopyrimidine nucleoside triphosphate + Formate + proton in the cytosol. Formamidopyrimidine Nucleoside Triphosphate 7, 8-8, 9-Dihydrolase (EC 3.5.4.16), encoded by CN65_RS04760. MetaNetX MNXR85297.
- 2,5-Diaminopyrimidine nucleoside triphosphate -> 2,5-Diamino-6-(5-triphosphoryl-3,4-trihydroxy-2-oxopentyl)- amino-4-oxopyrimidine in the cytosol. GTP 7, 8-8, 9-Dihydrolase (EC 3.5.4.16), encoded by CN65_RS04760. MetaNetX MNXR74388.
- 7,8-dihydroneopterin 3-triphosphate(4-) + Water -> 2,5-Diamino-6-(5-triphosphoryl-3,4-trihydroxy-2-oxopentyl)- amino-4-oxopyrimidine in the cytosol. 2-Amino-4-Hydroxy-6- (Erythro-1, 2, 3-Trihydroxypropyl) Dihydropteridine Triphosphate 7, 8-8, 9-Dihydrolase (EC 3.5.4.16), encoded by CN65_RS04760. MetaNetX MNXR74304.